KBase model GCF_000525655.1: Oxidative Phosphorylation
Organism: Corynebacterium falsenii DSM 44353
6 reactions and 9 genes.
The model file names no subsystems; reactions are grouped by the subsystem or pathway that their identifiers have in BiGG, VMH, KEGG or MetaCyc, so a group may be only a fragment of its pathway.

reaction | equation | compartment | EC | gene rule | PMID
succinate dehyrdogenase | FADH2 + Ubiquinone-8 => FAD + H+ + Ubiquinol-8 | cytosol | - | BI88_RS10575 and BI88_RS10580 | -
quinone reductase | NADH + H+ + 2-Demethylmenaquinone 8 => NAD + 2-Demethylmenaquinol 8 | cytosol | 1.6.5.2, 1.6.5.3 | BI88_RS05030 | -
lactate oxidation | L-Lactate + Ubiquinone-8 => Pyruvate + Ubiquinol-8 | cytosol | 1.1.2.3 | BI88_RS09100 and BI88_RS00720 | -
NADH dehydrogenase (menaquinone-8 & 0 protons) | NADH + H+ + Menaquinone 8 => NAD + Menaquinol 8 | cytosol | 1.6.5.3 | BI88_RS05030 | -
cytochrome oxidase bd (menaquinol-8: 2 protons) | 0.5 O2 [cytosol] + 2 H+ [cytosol] + Menaquinol 8 [cytosol] => H2O [cytosol] + 2 H+ [extracellular space] + Menaquinone 8 [cytosol] | several | - | BI88_RS04140 or BI88_RS04135 or BI88_RS02080 or BI88_RS10585 | -
L-Lactate dehydrogenase (menaquinone) | L-Lactate + Menaquinone 8 => Pyruvate + Menaquinol 8 | cytosol | 1.1.2.3 | BI88_RS09100 and BI88_RS00720 | -

Genes: BI88_RS10575, BI88_RS10580, BI88_RS05030, BI88_RS09100, BI88_RS00720, BI88_RS04140, BI88_RS04135, BI88_RS02080, BI88_RS10585